One subsystem of SRR9205772.asm1 (Gibbons-Lab/2021_microbiome_course_data), a genome-scale metabolic model of an organism or community that the file does not name: 3 reactions and 2 genes.
The model file names no subsystems; reactions are grouped by the subsystem or pathway that their identifiers have in BiGG, VMH, KEGG or MetaCyc, so a group may be only a fragment of its pathway.

reaction | equation | compartment | EC | gene rule | PMID
Branched-chain-amino-acid transaminase | (S)-3-Methyl-2-oxopentanoate + L-Glutamate <-> 2-Oxoglutarate + L-Isoleucine | cytosol | - | k141_17_52 | -
OIVD2E | (S)-3-Methyl-2-oxopentanoate + CoA + 4 H+ + NAD+ -> CO2 + 2-methylbutanoyl-CoA + NADH | cytosol | - | - | -
VOR2bE | 3-Methyl-2-oxobutanoate + CoA + Oxidized ferredoxin -> CO2 + Reduced ferredoxin + H+ + Isobutyryl-CoA | cytosol | - | k141_122_204 | -

Subsystem: Stickland Reaction